Path2Models BMID000000140736: Butanoate metabolism
Organism: Sphingobium chlorophenolicum L-1
25 reactions and 127 genes.
The model assigns no subsystems; reactions are grouped by the KEGG pathway of their KEGG reaction, so a group may be only a fragment of its pathway. Arrows are two-way because the pipeline did not curate directions.

1. R04254 (MNXR36007_i), EC 2.3.1.-
   CoA + poly(3-hydroxybutyrate) ⇌ (R)-3-hydroxybutanoyl-CoA(4-)  (intracellular)
   Genes: Sphch_0755 or Sphch_1979

2. (S)-3-Hydroxybutanoyl-CoA 3-epimerase (MNXR6494_i), EC 5.1.2.3
   (R)-3-hydroxybutanoyl-CoA(4-) ⇌ (S)-3-hydroxybutanoyl-CoA(4-)  (intracellular)
   Genes: Sphch_0181 or Sphch_1081 or MetaCyc_GJJA_3447_MONOMER or MetaCyc_GJJA_3704_MONOMER or MetaCyc_GJJA_101_MONOMER or MetaCyc_GJJA_181_MONOMER or MetaCyc_GJJA_606_MONOMER or MetaCyc_GJJA_1101_MONOMER or MetaCyc_GJJA_2154_MONOMER

3. (S)-3-Hydroxybutanoyl-CoA:NAD+ oxidoreductase (MNXR2899_i), EC 1.1.1.157, 1.1.1.211, 1.1.1.35
   H(+) + NADH(2-) + acetoacetyl-CoA(4-) ⇌ (S)-3-hydroxybutanoyl-CoA(4-) + NAD(+)  (intracellular)
   Genes: Sphch_0101 or Sphch_0181 or Sphch_0602 or Sphch_1081 or Sphch_3390 or Sphch_3642 or Sphch_2045

4. (S)-3-Hydroxybutanoyl-CoA hydro-lyase (MNXR1863_i), EC 4.2.1.-, 4.2.1.116, 4.2.1.17, 4.2.1.55
   H2O + crotonoyl-CoA(4-) ⇌ (S)-3-hydroxybutanoyl-CoA(4-)  (intracellular)
   Genes: Sphch_0181 or Sphch_0999 or Sphch_1073 or Sphch_1075 or Sphch_1081 or Sphch_3060 or Sphch_3241 or Sphch_3252 or Sphch_3256 or Sphch_3613 or Sphch_3655 or Sphch_4000 or MetaCyc_GJJA_3031_MONOMER or MetaCyc_GJJA_3115_MONOMER or MetaCyc_GJJA_3124_MONOMER or MetaCyc_GJJA_3298_MONOMER or MetaCyc_GJJA_3304_MONOMER or MetaCyc_GJJA_3309_MONOMER or MetaCyc_GJJA_3313_MONOMER or MetaCyc_GJJA_3374_MONOMER or MetaCyc_GJJA_3445_MONOMER or MetaCyc_GJJA_3565_MONOMER or MetaCyc_GJJA_3642_MONOMER or MetaCyc_GJJA_3659_MONOMER or MetaCyc_GJJA_3672_MONOMER or MetaCyc_GJJA_3675_MONOMER or MetaCyc_GJJA_3703_MONOMER or MetaCyc_GJJA_3717_MONOMER or MetaCyc_GJJA_3731_MONOMER or MetaCyc_GJJA_3887_MONOMER or MetaCyc_GJJA_3965_MONOMER or MetaCyc_GJJA_3994_MONOMER or MetaCyc_GJJA_4044_MONOMER or MetaCyc_GJJA_4054_MONOMER or MetaCyc_GJJA_4063_MONOMER or MetaCyc_GJJA_4067_MONOMER or MetaCyc_GJJA_170_MONOMER or MetaCyc_GJJA_171_MONOMER or MetaCyc_GJJA_183_MONOMER or MetaCyc_GJJA_321_MONOMER or MetaCyc_GJJA_595_MONOMER or MetaCyc_GJJA_598_MONOMER or MetaCyc_GJJA_1017_MONOMER or MetaCyc_GJJA_1095_MONOMER or MetaCyc_GJJA_1188_MONOMER or MetaCyc_GJJA_2148_MONOMER or MetaCyc_GJJA_2164_MONOMER or MetaCyc_GJJA_2175_MONOMER

5. (S)-3-Hydroxybutanoyl-CoA:NADP+ oxidoreductase (MNXR5688_i), EC 1.1.1.157, 1.1.1.35
   H(+) + acetoacetyl-CoA(4-) + NADPH ⇌ (S)-3-hydroxybutanoyl-CoA(4-) + NADP(+)  (intracellular)
   Genes: Sphch_2045 or Sphch_0101 or Sphch_0181 or Sphch_0602 or Sphch_1081 or Sphch_3390 or Sphch_3642

6. Succinate-semialdehyde:NADP+ oxidoreductase (MNXR4910_i), EC 1.2.1.16, 1.2.1.79
   2 H(+) + succinate(2-) + NADPH ⇌ 4-oxobutanoate + H2O + NADP(+)  (intracellular)
   Genes: Sphch_0450 or Sphch_3080 or Sphch_3471 or Sphch_3972 or Sphch_4065

7. (R)-3-Hydroxybutanoyl-CoA:NADP+ oxidoreductase (MNXR11014_i), EC 1.1.1.36
   H(+) + acetoacetyl-CoA(4-) + NADPH ⇌ (R)-3-hydroxybutanoyl-CoA(4-) + NADP(+)  (intracellular)
   Genes: Sphch_3122

8. (3R)-3-Hydroxybutanoyl-CoA hydro-lyase (MNXR154_i), EC 1.1.1.36, 4.2.1.55
   H2O + crotonoyl-CoA(4-) ⇌ (R)-3-hydroxybutanoyl-CoA(4-)  (intracellular)

9. R03545 (MNXR5472_i), EC 1.1.1.-
   H(+) + butanal + NADPH ⇌ butan-1-ol + NADP(+)  (intracellular)

10. R03544 (MNXR15352_i), EC 1.1.1.-
   H(+) + NADH(2-) + butanal ⇌ butan-1-ol + NAD(+)  (intracellular)

11. (R)-3-Hydroxybutanoate:NAD+ oxidoreductase (MNXR943_i), EC 1.1.1.30
   (R)-3-hydroxybutanoate + NAD(+) ⇌ H(+) + NADH(2-) + acetoacetate  (intracellular)
   Genes: Sphch_1529 or Sphch_2928 or MetaCyc_GJJA_2981_MONOMER or MetaCyc_GJJA_1558_MONOMER

12. (S)-3-hydroxy-3-methylglutaryl-CoA acetoacetate-lyase (acetyl-CoA-forming) (MNXR2984_i), EC 4.1.3.4
   acetoacetate + acetyl-CoA(4-) ⇌ (3S)-3-hydroxy-3-methylglutaryl-CoA(5-)  (intracellular)
   Genes: Sphch_3872 or MetaCyc_GJJA_3934_MONOMER

13. succinyl-CoA:acetoacetate CoA-transferase (MNXR3946_i), EC 2.8.3.5
   acetoacetate + succinyl-CoA(5-) ⇌ acetoacetyl-CoA(4-) + succinate(2-)  (intracellular)
   Genes: Sphch_1033 or Sphch_1034 or Sphch_3522 or Sphch_3523

14. Acetyl-CoA:acetyl-CoA C-acetyltransferase (MNXR341_i), EC 2.3.1.16, 2.3.1.9
   CoA + acetoacetyl-CoA(4-) ⇌ 2 acetyl-CoA(4-)  (intracellular)
   Genes: Sphch_0094 or Sphch_0180 or Sphch_0612 or Sphch_0756 or Sphch_0995 or Sphch_1080 or Sphch_3054 or Sphch_3248 or Sphch_3386 or Sphch_3497 or Sphch_3506 or Sphch_3670 or Sphch_3830 or Sphch_3834 or Sphch_3883 or Sphch_3885 or Sphch_3931 or Sphch_3982 or Sphch_3997

15. Acetyl-CoA:formate C-acetyltransferase (MNXR4175_i), EC 1.97.1.4, 2.3.1.54
   CoA + pyruvate ⇌ acetyl-CoA(4-) + formate  (intracellular)
   Genes: Sphch_0553 or Sphch_1064 or Sphch_1066 or Sphch_1350 or Sphch_3288 or Sphch_3447 or Sphch_3656 or Sphch_3657 or Sphch_3660 or Sphch_3731 or Sphch_3732

16. pyruvate:ferredoxin 2-oxidoreductase (CoA-acetylating) (MNXR56605_i), EC 1.2.7.-, 1.2.7.1
   H(+) + CO(2) + reduced ferredoxin + acetyl-CoA(4-) ⇌ CoA + oxidized ferredoxin + pyruvate  (intracellular)
   Genes: Sphch_0553 or Sphch_1064 or Sphch_1066 or Sphch_1350 or Sphch_3288 or Sphch_3447 or Sphch_3656 or Sphch_3657 or Sphch_3660 or Sphch_3731 or Sphch_3732

17. pyruvate:pyruvate acetaldehydetransferase (decarboxylating) (MNXR392_i), EC 2.2.1.6, 4.1.3.18
   H(+) + 2 pyruvate ⇌ CO(2) + 2-acetyllactate  (intracellular)
   Genes: Sphch_0566 or Sphch_0568 or Sphch_4067 or MetaCyc_GJJA_570_MONOMER or MetaCyc_GJJA_3411_MONOMER or MetaCyc_GJJA_4134_MONOMER or MetaCyc_GJJA_572_MONOMER

18. Glutaconyl-1-CoA carboxy-lyase (MNXR8533_i), EC 1.3.8.6, 4.1.1.70
   H(+) + trans-glutaconyl-CoA ⇌ CO(2) + crotonoyl-CoA(4-)  (intracellular)
   Genes: MetaCyc_GJJA_3282_MONOMER

19. Butanoyl-CoA:acetate CoA-transferase (MNXR980_i), EC 2.8.3.8
   acetyl-CoA(4-) + butyrate ⇌ butanoyl-CoA + acetate  (intracellular)

20. butanal:NAD+ oxidoreductase (CoA-acylating) (MNXR5687_i), EC 1.2.1.10, 1.2.1.57
   H(+) + NADH(2-) + butanoyl-CoA ⇌ butanal + CoA + NAD(+)  (intracellular)
   Genes: Sphch_3494

21. butanal:NADP+ oxidoreductase (CoA-acylating) (MNXR6304_i), EC 1.2.1.10, 1.2.1.57
   H(+) + butanoyl-CoA + NADPH ⇌ butanal + CoA + NADP(+)  (intracellular)

22. Succinate-semialdehyde:NAD+ oxidoreductase (MNXR4909_i), EC 1.2.1.16, 1.2.1.24
   2 H(+) + NADH(2-) + succinate(2-) ⇌ 4-oxobutanoate + H2O + NAD(+)  (intracellular)
   Genes: Sphch_0450 or Sphch_3080 or Sphch_3471 or Sphch_3972 or Sphch_4065 or MetaCyc_GJJA_3533_MONOMER or MetaCyc_GJJA_4039_MONOMER or MetaCyc_GJJA_4132_MONOMER or MetaCyc_GJJA_452_MONOMER

23. 4-aminobutanoate:2-oxoglutarate aminotransferase (MNXR30569_i), EC 2.6.1.19
   4-oxobutanoate + L-glutamate ⇌ 4-aminobutanoate + 2-oxoglutarate  (intracellular)
   Genes: MetaCyc_GJJA_451_MONOMER

24. Acetoacetate:CoA ligase (AMP-forming) (MNXR302_i), EC 6.2.1.16
   diphosphate(3-) + acetoacetyl-CoA(4-) + AMP ⇌ CoA + acetoacetate + ATP  (intracellular)
   Genes: Sphch_3998

25. Succinate:ubiquinone oxidoreductase (MNXR35686_i), EC 1.3.5.1
   succinate(2-) + Ubiquinone ⇌ Ubiquinol + fumarate(2-)  (intracellular)
   Genes: Sphch_1357 or Sphch_1696 or Sphch_1697 or Sphch_1698